One subsystem of Path2Models BMID000000141212, a genome-scale metabolic model of Listeria monocytogenes serotype 1/2a (strain 08-5923): 2 reactions and 2 genes.
The model assigns no subsystems; reactions are grouped by the KEGG pathway of their KEGG reaction, so a group may be only a fragment of its pathway. Arrows are two-way because the pipeline did not curate directions.

1. L-tyrosine:2-oxoglutarate aminotransferase, EC 2.6.1.1, 2.6.1.5, 2.6.1.57, 2.6.1.9
   2-oxoglutarate + L-tyrosine zwitterion ⇌ 3-(4-hydroxyphenyl)pyruvate + L-glutamate  (intracellular)
   Genes: LM5923_2049 or LM5923_2077

2. L-Tyrosine:oxygen oxidoreductase (deaminating), EC 1.4.3.2
   H(+) + H2O + dioxygen + L-tyrosine zwitterion ⇌ H(+) + NH4(+) + 3-(4-hydroxyphenyl)pyruvate + hydrogen peroxide  (intracellular)
   Genes: LM5923_2049 or LM5923_2077

Subsystem: Isoquinoline alkaloid biosynthesis